One subsystem of 28116.7 (emmamglass/PATHGENN), a genome-scale metabolic model of Bacteroides ovatus: 15 reactions and 67 genes.
The model file names no subsystems; reactions are grouped by the subsystem or pathway that their identifiers have in BiGG, VMH, KEGG or MetaCyc, so a group may be only a fragment of its pathway.
Identifiers like gwc:GWCH70_0704 are KEGG genes, often of other species, which seem to stand in for this genome's matching genes.

1. maltose glucohydrolase, EC 3.2.1.20
   Maltose + H2O <-> 2 ALPHA-D-GLUCOSE  (cytosol)
   Genes: gwc:GWCH70_0704 or gsr:GS3922_12440 or boa:Bovatus_03166 or boa:Bovatus_04333 or pbj:VN24_13745 or boa:Bovatus_04111 or boa:Bovatus_04099 or hor:Hore_03670 or boa:Bovatus_02431 or boa:Bovatus_03177 or mbas:ALGA_4111 or boa:Bovatus_00009 or boa:Bovatus_00960 or hyj:FHG12_11455 or dori:FH5T_02365 or ruf:TH63_00410 or hor:Hore_19090

2. R06088, EC 3.2.1.20, 3.2.1.26, 3.2.1.48
   H2O + Sucrose <-> FRUCTOSE + ALPHA-D-GLUCOSE  (cytosol)
   Genes: gwc:GWCH70_0704 or gsr:GS3922_12440 or boa:Bovatus_03166 or ppq:PPSQR21_024840 or boa:Bovatus_04333 or pbj:VN24_13745 or boa:Bovatus_04111 or ppm:PPSC2_12425 or boa:Bovatus_04099 or hor:Hore_03670 or boa:Bovatus_02431 or boa:Bovatus_03177 or mbas:ALGA_4111 or boa:Bovatus_00009 or boa:Bovatus_00960 or hyj:FHG12_11455 or dori:FH5T_02365 or plut:EI981_06570 or ruf:TH63_00410 or hor:Hore_19090

3. Isomaltose 6-alpha-D-glucanohydrolase, EC 3.2.1.10
   Brachiose + H2O <-> beta-D-Glucose + ALPHA-D-GLUCOSE  (cytosol)
   Genes: acm:AciX9_0202

4. Cellobiose Glucohydrolase, EC 3.2.1.21
   CELB + H2O <-> 2 beta-D-Glucose  (cytosol)
   Genes: salh:HMF8227_00894 or boa:Bovatus_01536 or boa:Bovatus_03159 or boa:Bovatus_03167 or boa:Bovatus_02432 or boa:Bovatus_03716 or boa:Bovatus_03064 or bvs:BARVI_10635 or ccm:Ccan_14070 or boa:Bovatus_03153 or boa:Bovatus_03683 or bth:BT_4714 or boa:Bovatus_03424 or bfs:BF9343_2818 or lpk:LACPI_0678 or bis:DXK01_002960 or boa:Bovatus_02942 or pary:A4V02_09075 or boa:Bovatus_02536 or boa:Bovatus_03075 or boa:Bovatus_04948 or bis:DXK01_003930 or boa:Bovatus_03146 or boa:Bovatus_01321 or boa:Bovatus_02941 or boa:Bovatus_02460 or boa:Bovatus_03700 or boa:Bovatus_04381

5. Hexokinase, EC 2.7.1.1, 2.7.1.4
   ATP + FRUCTOSE <-> ADP + H+ + 6-O-phosphonato-beta-D-fructofuranose  (cytosol)
   Genes: bme:BMEI1779 or boa:Bovatus_01823 or boa:Bovatus_03390 or boa:Bovatus_02430

6. D-Glucoside glucohydrolase, EC 3.2.1.21
   D-Glucoside + H2O <-> ROH + D-Glucose  (cytosol)
   Genes: salh:HMF8227_00894 or boa:Bovatus_01536 or boa:Bovatus_03159 or boa:Bovatus_03167 or boa:Bovatus_02432 or boa:Bovatus_03716 or boa:Bovatus_03064 or bvs:BARVI_10635 or ccm:Ccan_14070 or boa:Bovatus_03153 or boa:Bovatus_03683 or bth:BT_4714 or boa:Bovatus_03424 or bfs:BF9343_2818 or lpk:LACPI_0678 or bis:DXK01_002960 or boa:Bovatus_02942 or pary:A4V02_09075 or boa:Bovatus_02536 or boa:Bovatus_03075 or boa:Bovatus_04948 or bis:DXK01_003930 or boa:Bovatus_03146 or boa:Bovatus_01321 or boa:Bovatus_02941 or boa:Bovatus_02460 or boa:Bovatus_03700 or boa:Bovatus_04381

7. UDP glucuronic epimerase, EC 5.1.3.6
   UDPglucuronate <-> UDPgalacturonate  (cytosol)
   Genes: deo:CAY53_10930 or boa:Bovatus_00411

8. 1,4-alpha-D-Glucan:orthophosphate alpha-D-glucosyltransferase, EC 2.4.1.1
   Glucose-1-phosphate + Amylose <-> Starch + Phosphate  (cytosol)
   Genes: boa:Bovatus_01733 or let:O77CONTIG1_04657 or ttz:FHG85_03040 or boa:Bovatus_01305 or boa:Bovatus_02217

9. Beta-Fructofuranosidase, EC 3.2.1.26
   6-Phosphosucrose + H2O <-> D-glucose-6-phosphate + D-Fructose  (cytosol)
   Genes: ppq:PPSQR21_024840 or ppm:PPSC2_12425 or plut:EI981_06570

10. beta-D-Glucose 1-phosphate 1,6-phosphomutase, EC 5.4.2.6
   beta-D-Glucose 1-phosphate <-> beta-D-Glucose 6-phosphate  (cytosol)
   Genes: dys:G7050_16085 or bxy:BXY_02520 or boa:Bovatus_00236

11. Udp-Glucuronate Decarboxylase, EC 4.1.1.35
   H+ + UDPglucuronate -> UDP-xylose + CO2  (cytosol)
   Genes: bxy:BXY_06780

12. Adenosine Diphosphate Glucose Pyrophosphorylase, EC 2.7.7.27
   ATP + Glucose-1-phosphate -> ADPglucose + PPi  (cytosol)
   Genes: psez:HME7025_01977

13. Udpglucose:D-Glucose-6-Phosphate 1-Alpha-D-Glucosyltransferase, Nucleus, EC 2.4.1.15
   UDP-glucose + 6-O-phosphonato-alpha-D-glucopyranose <-> UDP + Trehalose 6-phosphate  (cytosol)
   Genes: boa:Bovatus_02420

14. R06228, EC 3.1.3.12
   Trehalose 6-phosphate + H2O <-> TRHL + Phosphate  (cytosol)
   Genes: msao:MYCSP_02465 or boa:Bovatus_02420

15. Maltose alpha-D-glucosylmutase, EC 5.4.99.16
   Maltose -> TRHL  (cytosol)

Genes: gwc:GWCH70_0704, gsr:GS3922_12440, boa:Bovatus_03166, boa:Bovatus_04333, pbj:VN24_13745, boa:Bovatus_04111, boa:Bovatus_04099, hor:Hore_03670, boa:Bovatus_02431, boa:Bovatus_03177, mbas:ALGA_4111, boa:Bovatus_00009, boa:Bovatus_00960, hyj:FHG12_11455, dori:FH5T_02365, ruf:TH63_00410, hor:Hore_19090, ppq:PPSQR21_024840, ppm:PPSC2_12425, plut:EI981_06570, salh:HMF8227_00894, boa:Bovatus_01536, boa:Bovatus_03159, boa:Bovatus_03167, boa:Bovatus_02432, boa:Bovatus_03716, boa:Bovatus_03064, bvs:BARVI_10635, ccm:Ccan_14070, boa:Bovatus_03153, boa:Bovatus_03683, bth:BT_4714, boa:Bovatus_03424, bfs:BF9343_2818, lpk:LACPI_0678, bis:DXK01_002960, boa:Bovatus_02942, pary:A4V02_09075, boa:Bovatus_02536, boa:Bovatus_03075, boa:Bovatus_04948, bis:DXK01_003930, boa:Bovatus_03146, boa:Bovatus_01321, boa:Bovatus_02941, boa:Bovatus_02460, boa:Bovatus_03700, boa:Bovatus_04381, deo:CAY53_10930, boa:Bovatus_00411, boa:Bovatus_01733, let:O77CONTIG1_04657, ttz:FHG85_03040, boa:Bovatus_01305, boa:Bovatus_02217, bme:BMEI1779, boa:Bovatus_01823, boa:Bovatus_03390, boa:Bovatus_02430, msao:MYCSP_02465, boa:Bovatus_02420, dys:G7050_16085, bxy:BXY_02520, boa:Bovatus_00236, bxy:BXY_06780, psez:HME7025_01977, acm:AciX9_0202

Subsystem: Starch and sucrose metabolism